Vitamin B6 metabolism in Pseudomonas fluorescens WH6
Subsystem of AGORA2 Pseudomonas fluorescens WH6, a genome-scale metabolic model of Pseudomonas fluorescens WH6, version 2.01. It holds 12 reactions and 10 genes.
Reactions are grouped by the subsystem they have in other AGORA2 strains.

- H2O + O-Phospho-4-hydroxy-L-threonine → 4-Hydroxy-L-threonine + phosphate in the cytoplasm. 4-Hydroxy-L-threonine synthase (EC 4.2.3.1), encoded by PFWH6_RS10440 or PFWH6_RS23075.
- D-Erythrose 4-phosphate + H2O + NAD+ ⇌ 4-Phospho-D-erythronate + 2 H+ + NADH in the cytoplasm. Erythrose 4-phosphate dehydrogenase (EC 1.2.1.72), encoded by PFWH6_RS22900 or PFWH6_RS26540.
- 4-Phospho-D-erythronate + NAD+ ⇌ H+ + NADH + 2-Oxo-3-hydroxy-4-phosphobutanoate in the cytoplasm. Erythronate 4-phosphate (4per) dehydrogenase (EC 1.1.1.290), encoded by PFWH6_RS07370.
- 3-Amino-2-oxopropyl phosphate + 1-deoxy-D-xylulose 5-phosphate → 2 H2O + H+ + Pyridoxine 5-phosphate + phosphate in the cytoplasm. pyridoxine 5-phosphate synthase (EC 2.6.99.2), encoded by PFWH6_RS05170.
- O2 + Pyridoxine 5-phosphate → Hydrogen peroxide + Pyridoxal 5-phosphate in the cytoplasm. Pyridoxine 5-Phosphate Oxidase (EC 1.4.3.5), encoded by PFWH6_RS06530 or PFWH6_RS16600.
- NAD+ + Pyridoxine 5-phosphate → H+ + NADH + Pyridoxal 5-phosphate in the cytoplasm. pyridoxine 5-phosphate oxidase (anaerboic (EC 1.4.3.5), no gene assigned.
- NAD+ + O-Phospho-4-hydroxy-L-threonine ⇌ 2-Amino-3-oxo-4-phosphonooxybutyrate + H+ + NADH in the cytoplasm. NAD-dependent threonine 4-phosphate dehydrogenase (EC 1.1.1.262), encoded by PFWH6_RS25870.
- Glyceraldehyde 3-phosphate + L-glutamine + D-ribulose 5-phosphate(2-) → L-glutamate + 3 H2O + H+ + phosphate + Pyridoxal 5-phosphate in the cytoplasm. Pyridoxine biosynthesis glutamine amidotransferase (EC 2.4.2.-), no gene assigned.
- ATP + Pyridoxamine → ADP + H+ + Pyridoxamine 5-phosphate in the cytoplasm. Pyridoxamine Kinase (EC 2.7.1.35), encoded by PFWH6_RS28435.
- H2O + O2 + Pyridoxamine 5-phosphate → Hydrogen peroxide + Ammonium + Pyridoxal 5-phosphate in the cytoplasm. Pyridoxamine 5-Phosphate Oxidase (EC 1.4.3.5), encoded by PFWH6_RS06530 or PFWH6_RS16600.
- ATP + Pyridoxal → ADP + H+ + Pyridoxal 5-phosphate in the cytoplasm. Pyridoxal Kinase (EC 2.7.1.35), encoded by PFWH6_RS28435.
- ATP + Pyridoxine → ADP + H+ + Pyridoxine 5-phosphate in the cytoplasm. Pyridoxine Kinase (EC 2.7.1.35), encoded by PFWH6_RS28435.

Genes: PFWH6_RS10440, PFWH6_RS23075, PFWH6_RS22900, PFWH6_RS26540, PFWH6_RS06530, PFWH6_RS16600, PFWH6_RS05170, PFWH6_RS07370, PFWH6_RS25870, PFWH6_RS28435